Ascorbate and aldarate metabolism in Bacillus amyloliquefaciens XH7
Subsystem of Path2Models BMID000000140388, a genome-scale metabolic model of Bacillus amyloliquefaciens XH7. It holds 2 reactions and 3 genes.
The model assigns no subsystems; reactions are grouped by the KEGG pathway of their KEGG reaction, so a group may be only a fragment of its pathway. Arrows are two-way because the pipeline did not curate directions.

reaction | equation | compartment | EC | gene rule | PMID
L-ribulose-5-phosphate 4-epimerase | D-xylulose 5-phosphate(2-) <-> L-ribulose 5-phosphate(2-) | intracellular | 5.1.3.4 | BAXH7_02896 | -
UDP-glucose:NAD+ 6-oxidoreductase | H2O + UDP-D-glucose(2-) + 2 NAD(+) <-> 3 H(+) + 2 NADH(2-) + UDP-alpha-D-glucuronate(3-) | intracellular | 1.1.1.22 | BAXH7_03682 or BAXH7_03757 | -

Genes: BAXH7_02896, BAXH7_03682, BAXH7_03757